Purine synthesis in Acinetobacter baumannii WC A 694
Subsystem of AGORA2 Acinetobacter baumannii WC A 694, a genome-scale metabolic model of Acinetobacter baumannii WC A 694, version 2.01. It holds 12 reactions and 11 genes.

- N6-(1,2-Dicarboxyethyl)-AMP <-> AMP + Fumarate in the cytosol. adenylsuccinate lyase (EC 4.3.2.2), encoded by ACINWCA694_RS21535.
- (S)-2-[5-Amino-1-(5-phospho-D-ribosyl)imidazole-4-carboxamido]succinate <-> 5-Amino-1-(5-Phospho-D-ribosyl)imidazole-4-carboxamide + Fumarate in the cytosol. adenylosuccinate lyase (EC 4.3.2.2), encoded by ACINWCA694_RS21535.
- 10-Formyltetrahydrofolate + 5-Amino-1-(5-Phospho-D-ribosyl)imidazole-4-carboxamide <-> 5-Formamido-1-(5-phospho-D-ribosyl)imidazole-4-carboxamide + 5,6,7,8-Tetrahydrofolate in the cytosol. Phosphoribosylaminoimidazolecarboxamide Formyltransferase (EC 2.1.2.3), encoded by 903925.3.1865_12.peg.
- Water + IMP <-> 5-Formamido-1-(5-phospho-D-ribosyl)imidazole-4-carboxamide in the cytosol. IMP Cyclohydrolase (EC 2.1.2.3, 3.5.4.10), encoded by 903925.3.1865_12.peg.
- L-glutamine + Water + 5-Phospho-alpha-D-ribose 1-diphosphate -> L-glutamate + Diphosphate + 5-Phospho-beta-D-ribosylamine in the cytosol. Glutamine Phosphoribosyldiphosphate Amidotransferase (EC 2.4.2.14), encoded by 903925.3.1926.peg.
- ATP + Glycine + 5-Phospho-beta-D-ribosylamine -> ADP + N1-(5-Phospho-D-ribosyl)glycinamide + proton + hydrogenphosphate in the cytosol. phosphoribosylglycinamide synthetase (EC 6.3.4.13), encoded by 903925.3.1866.peg.
- 10-Formyltetrahydrofolate + N1-(5-Phospho-D-ribosyl)glycinamide -> N2-Formyl-N1-(5-phospho-D-ribosyl)glycinamide + proton + 5,6,7,8-Tetrahydrofolate in the cytosol. phosphoribosylglycinamide formyltransferase, irreversible (EC 2.1.2.2), encoded by 903925.3.2379_4.peg or 903925.3.3549_3.peg.
- ATP + N2-Formyl-N1-(5-phospho-D-ribosyl)glycinamide + L-glutamine + Water -> ADP + 2-(Formamido)-N1-(5-phospho-D-ribosyl)acetamidine + L-glutamate + proton + hydrogenphosphate in the cytosol. Phosphoribosylformylglycinamidine Synthase (EC 6.3.5.3), encoded by 903925.3.3527_5_6.peg or 903925.3.3527_5_6.peg.
- ATP + 2-(Formamido)-N1-(5-phospho-D-ribosyl)acetamidine -> ADP + 5-amino-1-(5-phospho-D-ribosyl)imidazole + 2 proton + hydrogenphosphate in the cytosol. phosphoribosylaminoimidazole synthase (EC 6.3.3.1), encoded by 903925.3.3548_8.peg.
- 5-amino-1-(5-phospho-D-ribosyl)imidazole + ATP + Bicarbonate -> 5-amino-1-(5-phospho-D-ribosyl)imidazole-4-carboxylate + ADP + proton + hydrogenphosphate in the cytosol. Phosphoribosylaminoimidazole carboxylase (EC 4.1.1.21), encoded by 903925.3.636_9.peg.
- 5-amino-1-(5-phospho-D-ribosyl)imidazole-4-carboxylate + L-aspartate + ATP -> (S)-2-[5-Amino-1-(5-phospho-D-ribosyl)imidazole-4-carboxamido]succinate + ADP + proton + hydrogenphosphate in the cytosol. phosphoribosylaminoimidazolesuccinocarboxamide synthase (EC 6.3.2.6), encoded by 903925.3.1558_10.peg.
- ATP + Formate + N1-(5-Phospho-D-ribosyl)glycinamide -> ADP + N2-Formyl-N1-(5-phospho-D-ribosyl)glycinamide + proton + hydrogenphosphate in the cytosol. GAR transformylase-T (EC 2.1.2.-), encoded by ACINWCA694_RS16585.

Genes: ACINWCA694_RS21535, 903925.3.1865_12.peg, 903925.3.636_9.peg, 903925.3.2379_4.peg, 903925.3.3549_3.peg, ACINWCA694_RS16585, 903925.3.1926.peg, 903925.3.1866.peg, 903925.3.3548_8.peg, 903925.3.1558_10.peg, 903925.3.3527_5_6.peg